A KEGG organism pathway
Organism: Rhodoferax sp. BAB1 (Prokaryotes > Bacteria > Betaproteobacteria > Rhodoferax)
Genes are placed on KEGG's reference pathway by orthology. The organism may not use every step.
Only part of this genome's gene assignments is listed here.

Reaction sequence 1 (genes listed for only part of it):
Step 1: D-Glyceraldehyde 3-phosphate + Pyruvate <=> 1-Deoxy-D-xylulose 5-phosphate. Pyruvate + D-Glyceraldehyde 3-phosphate <=> 1-Deoxy-D-xylulose 5-phosphate + CO2 (R05636, EC 2.2.1.7). Catalysed by 1-deoxy-D-xylulose-5-phosphate synthase: dxs (HTY51_04125).
Step 2: 1-Deoxy-D-xylulose 5-phosphate => 2-C-Methyl-D-erythritol 4-phosphate. Reaction R05688.
Step 3: 2-C-Methyl-D-erythritol 4-phosphate => 4-(Cytidine 5'-diphospho)-2-C-methyl-D-erythritol. Reaction R05633.
Step 4: 4-(Cytidine 5'-diphospho)-2-C-methyl-D-erythritol => 2-Phospho-4-(cytidine 5'-diphospho)-2-C-methyl-D-erythritol. 4-(Cytidine 5'-diphospho)-2-C-methyl-D-erythritol + ATP <=> 2-Phospho-4-(cytidine 5'-diphospho)-2-C-methyl-D-erythritol + ADP (R05634, EC 2.7.1.148). Catalysed by 4-diphosphocytidyl-2-C-methyl-D-erythritol kinase: ispE (HTY51_01970).
Step 5: 2-Phospho-4-(cytidine 5'-diphospho)-2-C-methyl-D-erythritol => 2-C-Methyl-D-erythritol 2,4-cyclodiphosphate. Reaction R05637.
Step 6: 2-C-Methyl-D-erythritol 2,4-cyclodiphosphate => 1-Hydroxy-2-methyl-2-butenyl 4-diphosphate. 2-C-Methyl-D-erythritol 2,4-cyclodiphosphate + 2 Reduced ferredoxin <=> 1-Hydroxy-2-methyl-2-butenyl 4-diphosphate + H2O + 2 Oxidized ferredoxin (R08689, EC 1.17.7.1). Catalysed by (E)-4-hydroxy-3-methylbut-2-enyl-diphosphate synthase: ispG (HTY51_08625). Alternatively: 1-Hydroxy-2-methyl-2-butenyl 4-diphosphate + H2O + Oxidized flavodoxin <=> 2-C-Methyl-D-erythritol 2,4-cyclodiphosphate + Reduced flavodoxin (R10859, EC 1.17.7.3). Catalysed by (E)-4-hydroxy-3-methylbut-2-enyl-diphosphate synthase: ispG.
Step 7: 1-Hydroxy-2-methyl-2-butenyl 4-diphosphate => Isopentenyl diphosphate. 1-Hydroxy-2-methyl-2-butenyl 4-diphosphate + 2 Reduced ferredoxin + 2 H+ <=> Isopentenyl diphosphate + 2 Oxidized ferredoxin + H2O (R05884, EC 1.17.7.4). Catalysed by 4-hydroxy-3-methylbut-2-en-1-yl diphosphate reductase: ispH (HTY51_12455).
Step 8: Isopentenyl diphosphate <=> Dimethylallyl diphosphate. Reaction R01123.

Reaction sequence 2 (genes listed for only part of it):
Step 1: Dimethylallyl diphosphate + Isopentenyl diphosphate => Geranyl diphosphate. Dimethylallyl diphosphate + Isopentenyl diphosphate <=> Diphosphate + Geranyl diphosphate (R01658, EC 2.5.1.1). Catalysed by farnesyl diphosphate synthase: HTY51_04120.
Step 2: Geranyl diphosphate + Isopentenyl diphosphate => trans,trans-Farnesyl diphosphate. Geranyl diphosphate + Isopentenyl diphosphate <=> Diphosphate + trans,trans-Farnesyl diphosphate (R02003, EC 2.5.1.10). Catalysed by farnesyl diphosphate synthase: HTY51_04120.
Step 3: trans,trans-Farnesyl diphosphate + Isopentenyl diphosphate => Geranylgeranyl diphosphate. Reaction R02061.

Further reactions:
Acetyl-CoA <=> Acetoacetyl-CoA. 2 Acetyl-CoA <=> CoA + Acetoacetyl-CoA (R00238, EC 2.3.1.9). Catalysed by acetyl-CoA C-acetyltransferase: HTY51_00210, HTY51_06895, HTY51_07410.
1-Hydroxy-2-methyl-2-butenyl 4-diphosphate => Dimethylallyl diphosphate. Dimethylallyl diphosphate + 2 Oxidized ferredoxin + H2O <=> 1-Hydroxy-2-methyl-2-butenyl 4-diphosphate + 2 Reduced ferredoxin + 2 H+ (R08210, EC 1.17.7.4). Catalysed by 4-hydroxy-3-methylbut-2-en-1-yl diphosphate reductase: ispH.
trans,trans-Farnesyl diphosphate => di-trans,poly-cis-Undecaprenyl diphosphate. trans,trans-Farnesyl diphosphate + 8 Isopentenyl diphosphate <=> di-trans,poly-cis-Undecaprenyl diphosphate + 8 Diphosphate (R06447, EC 2.5.1.31). Catalysed by undecaprenyl diphosphate synthase: uppS (HTY51_05725).

This pathway is Terpenoid backbone biosynthesis - Rhodoferax sp. BAB1.
KEGG pathway rhob00900
Class: Metabolism > Metabolism of terpenoids and polyketides
